One subsystem of Serratia_liquefaciens_S38_bc38_testmultiplegenomes (TheMEMOLab/SalmonMicrobialGenomeAtlas_SMGA), a genome-scale metabolic model of Serratia liquefaciens: 6 reactions and 6 genes.
The model file names no subsystems; reactions are grouped by the subsystem or pathway that their identifiers have in BiGG, VMH, KEGG or MetaCyc, so a group may be only a fragment of its pathway.

reaction | equation | compartment | EC | gene rule | PMID
ATP molybdopterin adenylyltransferase | ATP + M02488 <-> Diphosphate + 5'-O-{[({[(5aR,8R,9aR)-2-amino-4-oxo-6-sulfanyl-7-sulfido-3,5,5a,8,9a,10-hexahydro-4H-pyrano[3,2-g]pteridin-8-yl]methoxy}phosphinato)oxy]phosphinato}adenosine | cytosol | 2.7.7.75 | Serratia_liquefaciens_S38_bc38__testmultiplegenomes.RAST.CDS.2380 | -
adenylyl molybdopterin molybdate molybdate transferase AMP forming | H+ + 5'-O-{[({[(5aR,8R,9aR)-2-amino-4-oxo-6-sulfanyl-7-sulfido-3,5,5a,8,9a,10-hexahydro-4H-pyrano[3,2-g]pteridin-8-yl]methoxy}phosphinato)oxy]phosphinato}adenosine + Molybdate -> H2O + AMP + Mo-molybdopterin | cytosol | 2.10.1.1 | Serratia_liquefaciens_S38_bc38__testmultiplegenomes.RAST.CDS.1451 | -
adenylyltransferase and sulfurtransferase MOCS3 | Diphosphate + Carboxyadenylated-MPT-synthases -> ATP + cpd27484 | cytosol | 2.7.7.80 | Serratia_liquefaciens_S38_bc38__testmultiplegenomes.RAST.CDS.1452 | -
thiocarboxylated molybdopterin synthase cyclic pyranopterin monophosphate sulfurtransferase | M02488 + 2 cpd27484 -> H2O + 8-amino-2,12,12-trihydroxy-4,4a,5a,6,9,10,11,11a,12,12a-decahydro-[1,3,2]dioxaphosphinino[4',5':5,6]pyrano[3,2-g]pteridine 2-oxide + 2 Thiocarboxylated-MPT-synthases | cytosol | 2.8.1.12 | Serratia_liquefaciens_S38_bc38__testmultiplegenomes.RAST.CDS.1710 | -
R_rxn45996 | H2O + (8S)-3',8-cyclo-7,8-dihydroguanosine 5'-triphosphate <-> Diphosphate + 8-amino-2,12,12-trihydroxy-4,4a,5a,6,9,10,11,11a,12,12a-decahydro-[1,3,2]dioxaphosphinino[4',5':5,6]pyrano[3,2-g]pteridine 2-oxide | cytosol | 4.6.1.17 | Serratia_liquefaciens_S38_bc38__testmultiplegenomes.RAST.CDS.1712 | -
R_rxn45425 | S-Adenosyl-L-methionine + GTP + A(H2) <-> H+ + L-Methionine + 5'-Deoxyadenosine + an oxidized electron carrier + (8S)-3',8-cyclo-7,8-dihydroguanosine 5'-triphosphate | cytosol | 4.1.99.22 | Serratia_liquefaciens_S38_bc38__testmultiplegenomes.RAST.CDS.1714 | -

Subsystem: molybdenum cofactor biosynthesis